A KEGG organism pathway
Organism: Escherichia coli JJ1886 (Prokaryotes > Bacteria > Enterobacteria > Escherichia)
Genes are placed on KEGG's reference pathway by orthology. The organism may not use every step.

## Reactions
Phosphatidylcholine => Linoleate. Phosphatidylcholine + H2O <=> 1-Acyl-sn-glycero-3-phosphocholine + Linoleate (R07064, EC 3.1.1.4). Catalysed by phospholipase A1/A2: P423_21150.
Linoleate => (6Z,9Z,12Z)-Octadecatrienoic acid. Linoleate + 2 Reduced ferredoxin + Oxygen + 2 H+ <=> (6Z,9Z,12Z)-Octadecatrienoic acid + 2 Oxidized ferredoxin + 2 H2O (R07063, EC 1.14.19.46). Catalysed by sn-1 linoleoyl-lipid 6-desaturase: P423_06960.

Name of this pathway: Linoleic acid metabolism - Escherichia coli JJ1886
KEGG pathway ecoj00591
Class: Metabolism > Lipid metabolism
